A KEGG organism pathway
Organism: Vibrio sp. NTOU-M3 (Prokaryotes > Bacteria > other Gammaproteobacteria > Vibrio)
Genes are placed on KEGG's reference pathway by orthology. The organism may not use every step.
Only part of this genome's gene assignments is listed here.

## Reaction sequence 1
Step 1: Acetyl-CoA + Oxaloacetate <=> Citrate. Citrate + CoA <=> Acetyl-CoA + H2O + Oxaloacetate (R00351, EC 2.3.3.1, 2.3.3.5). Catalysed by citrate synthase: AB2S62_10765; 2-methylcitrate synthase: prpC (AB2S62_07935).
Step 2: Citrate <=> cis-Aconitate. Citrate <=> cis-Aconitate + H2O (R01325, EC 4.2.1.3). Catalysed by aconitate hydratase 2 / 2-methylisocitrate dehydratase: acnB (AB2S62_12095).
Step 3: cis-Aconitate <=> Isocitrate. Isocitrate <=> cis-Aconitate + H2O (R01900, EC 4.2.1.3). Catalysed by aconitate hydratase 2 / 2-methylisocitrate dehydratase: acnB.
Step 4: Isocitrate => Glyoxylate. Isocitrate <=> Succinate + Glyoxylate (R00479, EC 4.1.3.1). Catalysed by isocitrate/methylisocitrate lyase: aceA (AB2S62_11355).
Step 5: Acetyl-CoA + Glyoxylate <=> (S)-Malate. (S)-Malate + CoA <=> Acetyl-CoA + H2O + Glyoxylate (R00472, EC 2.3.3.9). Catalysed by malate synthase: aceB (AB2S62_11360).
Step 6: (S)-Malate <=> Oxaloacetate. (S)-Malate + NAD+ <=> Oxaloacetate + NADH + H+ (R00342, EC 1.1.1.37). Catalysed by malate dehydrogenase: mdh (AB2S62_01910).

## Reaction sequence 2 (genes listed for only part of it)
Step 1: D-Ribulose 1,5-bisphosphate => 2-Phosphoglycolate + 3-Phospho-D-glycerate. Reaction R03140.
Step 2: 2-Phosphoglycolate => Glycolate. 2-Phosphoglycolate + H2O <=> Glycolate + Orthophosphate (R01334, EC 3.1.3.18). Catalysed by phosphoglycolate phosphatase: AB2S62_01115.
Step 3: Glycolate + Oxygen <=> Glyoxylate + Hydrogen peroxide. Reaction R00475.
Step 4: Hydrogen peroxide => Oxygen. 2 Hydrogen peroxide <=> Oxygen + 2 H2O (R00009, EC 1.11.1.6). Catalysed by catalase: AB2S62_15440, AB2S62_19405.
Step 5: From the product of step 3: Glyoxylate + L-Glutamate => 2-Oxoglutarate + Glycine. Glycine + 2-Oxoglutarate <=> Glyoxylate + L-Glutamate (R00372, EC 2.6.1.44). Catalysed by alanine-glyoxylate transaminase / serine-glyoxylate transaminase / serine-pyruvate transaminase: AB2S62_01710.
* Alternative to step 5: Glyoxylate => Glycine. L-Alanine + Glyoxylate <=> Pyruvate + Glycine (R00369, EC 2.6.1.44). Catalysed by alanine-glyoxylate transaminase / serine-glyoxylate transaminase / serine-pyruvate transaminase: AB2S62_01710.
Step 6: Glycine => L-Serine. 5,10-Methylenetetrahydrofolate + Glycine + H2O <=> Tetrahydrofolate + L-Serine (R00945, EC 2.1.2.1). Catalysed by glycine hydroxymethyltransferase: glyA (AB2S62_03560), AB2S62_19570.
Step 7: L-Serine + Glyoxylate <=> Hydroxypyruvate + Glycine (R00588, EC 2.6.1.45). Catalysed by alanine-glyoxylate transaminase / serine-glyoxylate transaminase / serine-pyruvate transaminase: AB2S62_01710.
Step 8: Hydroxypyruvate => D-Glycerate. D-Glycerate + NAD+ <=> Hydroxypyruvate + NADH + H+ (R01388, EC 1.1.1.29). Catalysed by glycerate dehydrogenase: AB2S62_02025.
Step 9: D-Glycerate => 3-Phospho-D-glycerate. Reaction R01514.
Step 10: From the product of step 7: Glycine => Ammonia. Glycine + Tetrahydrofolate + NAD+ <=> 5,10-Methylenetetrahydrofolate + Ammonia + CO2 + NADH + H+ (R01221, EC 1.4.1.27). Catalysed by glycine cleavage system P protein (glycine dehydrogenase): gcvP (AB2S62_19560); dihydrolipoyl dehydrogenase: AB2S62_01045, lpdA (AB2S62_12180); glycine cleavage system T protein (aminomethyltransferase): gcvT (AB2S62_19580); glycine cleavage system H protein: gcvH (AB2S62_19565).

## Further reactions
* Acetyl-CoA => Acetoacetyl-CoA. 2 Acetyl-CoA <=> CoA + Acetoacetyl-CoA (R00238, EC 2.3.1.9). Catalysed by acetyl-CoA C-acetyltransferase: AB2S62_15800, AB2S62_21390.
* Acetoacetyl-CoA => (R)-3-Hydroxybutanoyl-CoA. (R)-3-Hydroxybutanoyl-CoA + NADP+ <=> Acetoacetyl-CoA + NADPH + H+ (R01977, EC 1.1.1.36). Catalysed by acetoacetyl-CoA reductase: AB2S62_21385.
* Formate <=> CO2. Formate + NAD+ <=> H+ + CO2 + NADH (R00519, EC 1.17.1.9). Catalysed by formate dehydrogenase major subunit: fdhF (AB2S62_06825), AB2S62_07530; formate dehydrogenase iron-sulfur subunit: fdh3B (AB2S62_07535).
* Glycolate <=> Glyoxylate. Glycolate + NAD+ <=> Glyoxylate + NADH + H+ (R00717, EC 1.1.1.29). Catalysed by glycerate dehydrogenase: AB2S62_02025.
* L-Glutamate => L-Glutamine. ATP + L-Glutamate + Ammonia <=> ADP + Orthophosphate + L-Glutamine (R00253, EC 6.3.1.2). Catalysed by glutamine synthetase: glnA (AB2S62_00095), AB2S62_08480.
* D-Glycerate => 2-Phospho-D-glycerate. D-Glycerate + ATP <=> 2-Phospho-D-glycerate + ADP (R08572, EC 2.7.1.165). Catalysed by glycerate 2-kinase: AB2S62_20300.
* Acetate => Acetyl-CoA. ATP + Acetate + CoA <=> AMP + Diphosphate + Acetyl-CoA (R00235, EC 6.2.1.1). Catalysed by acetyl-CoA synthetase: acs (AB2S62_13480).
* 4-Hydroxy-2-oxoglutarate <=> Pyruvate + Glyoxylate (R00470, EC 4.1.3.42). Catalysed by 2-dehydro-3-deoxyphosphogluconate aldolase / (4S)-4-hydroxy-2-oxoglutarate aldolase: AB2S62_06155, AB2S62_08530, AB2S62_16640, AB2S62_19215.
* N-Formylderivatives => Formate. 10-Formyltetrahydrofolate + H2O <=> Formate + Tetrahydrofolate (R00944, EC 3.5.1.10). Catalysed by formyltetrahydrofolate deformylase: purU (AB2S62_04620).

Name of this pathway: Glyoxylate and dicarboxylate metabolism - Vibrio sp. NTOU-M3
KEGG pathway vio00630
Class: Metabolism > Carbohydrate metabolism

## Modules complete in this genome
* Glyoxylate cycle (M00012)
* Glycine cleavage system (M00621)
